A KEGG organism pathway
Organism: Ornithinimicrobium pratense (Prokaryotes > Bacteria > Actinomycetota > Ornithinimicrobium) (part 2 of 6)
Genes are placed on KEGG's reference pathway by orthology. The organism may not use every step.

## Reaction sequence 21
Step 3: (S)-1-Pyrroline-5-carboxylate <=> L-Proline. L-Proline + NAD+ <=> (S)-1-Pyrroline-5-carboxylate + NADH + H+ (R01248, EC 1.5.1.2). Catalysed by pyrroline-5-carboxylate reductase: FY030_01885. Alternatively: L-Proline + NADP+ <=> (S)-1-Pyrroline-5-carboxylate + NADPH + H+ (R01251, EC 1.5.1.2). Catalysed by pyrroline-5-carboxylate reductase: FY030_01885.
Step 4: L-Proline <=> (S)-1-Pyrroline-5-carboxylate. L-Proline + Quinone <=> (S)-1-Pyrroline-5-carboxylate + Hydroquinone (R01253, EC 1.5.5.2). Catalysed by proline dehydrogenase: FY030_01880.

## Reaction sequence 22
Step 1: 5-(2-Hydroxyethyl)-4-methylthiazole <=> 4-Methyl-5-(2-phosphooxyethyl)thiazole. ATP + 5-(2-Hydroxyethyl)-4-methylthiazole <=> ADP + 4-Methyl-5-(2-phosphooxyethyl)thiazole (R04448, EC 2.7.1.50). Catalysed by hydroxyethylthiazole kinase: thiM (FY030_06185).
Step 2: New starting compound: 4-Amino-5-hydroxymethyl-2-methylpyrimidine <=> 4-Amino-2-methyl-5-(phosphooxymethyl)pyrimidine. ATP + 4-Amino-5-hydroxymethyl-2-methylpyrimidine <=> ADP + 4-Amino-2-methyl-5-(phosphooxymethyl)pyrimidine (R03471, EC 2.7.1.49). Catalysed by hydroxymethylpyrimidine/phosphomethylpyrimidine kinase: thiD (FY030_06175).
Step 3: 4-Amino-2-methyl-5-(phosphooxymethyl)pyrimidine <=> 4-Amino-5-hydroxymethyl-2-methylpyrimidine diphosphate. ATP + 4-Amino-2-methyl-5-(phosphooxymethyl)pyrimidine <=> ADP + 4-Amino-5-hydroxymethyl-2-methylpyrimidine diphosphate (R04509, EC 2.7.4.7). Catalysed by hydroxymethylpyrimidine/phosphomethylpyrimidine kinase: thiD.
Step 4: 4-Amino-5-hydroxymethyl-2-methylpyrimidine diphosphate + 4-Methyl-5-(2-phosphooxyethyl)thiazole <=> Thiamin monophosphate. 4-Amino-5-hydroxymethyl-2-methylpyrimidine diphosphate + 4-Methyl-5-(2-phosphooxyethyl)thiazole <=> Diphosphate + Thiamin monophosphate (R03223, EC 2.5.1.3). Catalysed by thiamine-phosphate pyrophosphorylase: thiE (FY030_06180).

## Reaction sequence 23
Step 1: 3-Phospho-D-glycerate <=> 3-Phosphonooxypyruvate. 3-Phospho-D-glycerate + NAD+ <=> 3-Phosphonooxypyruvate + NADH + H+ (R01513, EC 1.1.1.95). Catalysed by D-3-phosphoglycerate dehydrogenase / 2-oxoglutarate reductase: FY030_09575, FY030_14490.
Step 2: 3-Phosphonooxypyruvate <=> O-Phospho-L-serine. O-Phospho-L-serine + 2-Oxoglutarate <=> 3-Phosphonooxypyruvate + L-Glutamate (R04173, EC 2.6.1.52). Catalysed by phosphoserine aminotransferase: serC (FY030_09570).
Step 3: O-Phospho-L-serine <=> L-Serine. O-Phospho-L-serine + H2O <=> L-Serine + Orthophosphate (R00582, EC 3.1.3.3). Catalysed by phosphoserine phosphatase: serB (FY030_09855).

## Reaction sequence 24
Step 1: L-Glutamate <=> L-Glutamyl 5-phosphate. ATP + L-Glutamate <=> ADP + L-Glutamyl 5-phosphate (R00239, EC 2.7.2.11). Catalysed by glutamate 5-kinase: FY030_09540.
Step 2: L-Glutamyl 5-phosphate <=> L-Glutamate 5-semialdehyde. L-Glutamate 5-semialdehyde + Orthophosphate + NADP+ <=> L-Glutamyl 5-phosphate + NADPH + H+ (R03313, EC 1.2.1.41). Catalysed by glutamate-5-semialdehyde dehydrogenase: FY030_09535.
Step 3: L-Glutamate 5-semialdehyde <=> (S)-1-Pyrroline-5-carboxylate. L-Glutamate 5-semialdehyde <=> (S)-1-Pyrroline-5-carboxylate + H2O (R03314). Non-enzymatic.
Step 4: (S)-1-Pyrroline-5-carboxylate <=> L-Proline. Reaction R01251 (FY030_01885), as in step 3 of reaction sequence 21.

## Reaction sequence 25
Step 1: Pyruvate + Thiamin diphosphate => 2-(alpha-Hydroxyethyl)thiamine diphosphate. Pyruvate + Thiamin diphosphate <=> 2-(alpha-Hydroxyethyl)thiamine diphosphate + CO2 (R00014, EC 1.2.4.1, 2.2.1.6). Catalysed by pyruvate dehydrogenase E1 component: aceE (FY030_09130); acetolactate synthase I/II/III large subunit: FY030_13680; acetolactate synthase I/III small subunit: ilvN.
Step 2: 2-(alpha-Hydroxyethyl)thiamine diphosphate + Enzyme N6-(lipoyl)lysine <=> [Dihydrolipoyllysine-residue acetyltransferase] S-acetyldihydrolipoyllysine + Thiamin diphosphate (R03270, EC 1.2.4.1). Catalysed by pyruvate dehydrogenase E1 component: aceE.
Step 3: [Dihydrolipoyllysine-residue acetyltransferase] S-acetyldihydrolipoyllysine => Acetyl-CoA + Enzyme N6-(dihydrolipoyl)lysine. Acetyl-CoA + Enzyme N6-(dihydrolipoyl)lysine <=> CoA + [Dihydrolipoyllysine-residue acetyltransferase] S-acetyldihydrolipoyllysine (R02569, EC 2.3.1.12). Catalysed by pyruvate dehydrogenase E2 component (dihydrolipoyllysine-residue acetyltransferase): sucB (FY030_05380).
- Alternative to steps 1-3: Pyruvate <=> Acetyl-CoA. Pyruvate + CoA + NAD+ <=> Acetyl-CoA + CO2 + NADH + H+ (R00209, EC 1.2.1.104). Catalysed by pyruvate dehydrogenase E1 component: aceE; dihydrolipoyl dehydrogenase: lpdA; pyruvate dehydrogenase E2 component (dihydrolipoyllysine-residue acetyltransferase): sucB. Alternatively: 2 Reduced ferredoxin + Acetyl-CoA + CO2 + 2 H+ <=> 2 Oxidized ferredoxin + Pyruvate + CoA (R01196, EC 1.2.7.11). Catalysed by 2-oxoglutarate/2-oxoacid ferredoxin oxidoreductase subunit beta: FY030_12335.
Step 4: Enzyme N6-(dihydrolipoyl)lysine <=> Enzyme N6-(lipoyl)lysine. Enzyme N6-(dihydrolipoyl)lysine + NAD+ <=> Enzyme N6-(lipoyl)lysine + NADH + H+ (R07618, EC 1.8.1.4). Catalysed by dihydrolipoyl dehydrogenase: lpdA.

## Reaction sequence 26
Step 1: Carbamoyl phosphate + L-Ornithine <=> L-Citrulline. Carbamoyl phosphate + L-Ornithine <=> Orthophosphate + L-Citrulline (R01398, EC 2.1.3.3). Catalysed by ornithine carbamoyltransferase: argF (FY030_02310).
Step 2: L-Citrulline + L-Aspartate <=> N-(L-Arginino)succinate. ATP + L-Citrulline + L-Aspartate <=> AMP + Diphosphate + N-(L-Arginino)succinate (R01954, EC 6.3.4.5). Catalysed by argininosuccinate synthase: argG (FY030_12050).
Step 3: N-(L-Arginino)succinate <=> L-Arginine + Fumarate. N-(L-Arginino)succinate <=> Fumarate + L-Arginine (R01086, EC 4.3.2.1). Catalysed by argininosuccinate lyase: argH (FY030_08945).

## Reaction sequence 27
Step 1: D-Fructose 6-phosphate <=> D-Mannose 6-phosphate. D-Mannose 6-phosphate <=> D-Fructose 6-phosphate (R00772, EC 5.3.1.8). Catalysed by mannose-6-phosphate isomerase: FY030_13275; glucose/mannose-6-phosphate isomerase: FY030_04115.
Step 2: D-Mannose 6-phosphate <=> D-Mannose 1-phosphate (R01818, EC 5.4.2.8). Catalysed by phosphomannomutase: FY030_04105, FY030_10645.
Step 3: D-Mannose 1-phosphate <=> GDP-mannose. GTP + D-Mannose 1-phosphate <=> Diphosphate + GDP-mannose (R00885, EC 2.7.7.13). Catalysed by mannose-1-phosphate guanylyltransferase: FY030_10765.

## Reaction sequence 28
Step 1: L-Serine <=> O-Acetyl-L-serine. L-Serine + Acetyl-CoA <=> O-Acetyl-L-serine + CoA (R00586, EC 2.3.1.30). Catalysed by serine O-acetyltransferase: cysE (FY030_13940).
Step 2: O-Acetyl-L-serine + Hydrogen sulfide <=> L-Cysteine. O-Acetyl-L-serine + Hydrogen sulfide <=> L-Cysteine + Acetate (R00897, EC 2.5.1.47). Catalysed by cysteine synthase: cysK (FY030_13945).

## Reaction sequence 29
Step 1: Acetyl-CoA <=> Acetyl phosphate. Acetyl-CoA + Orthophosphate <=> CoA + Acetyl phosphate (R00230, EC 2.3.1.8). Catalysed by phosphate acetyltransferase: FY030_07240.
Step 2: Acetyl phosphate <=> Acetate. ATP + Acetate <=> ADP + Acetyl phosphate (R00315, EC 2.7.2.1). Catalysed by acetate kinase: FY030_07235.

## Reaction sequence 30
Step 1: UDP-N-acetyl-alpha-D-glucosamine <=> UDP-N-acetyl-D-mannosamine (R00420, EC 5.1.3.14). Catalysed by UDP-N-acetylglucosamine 2-epimerase (non-hydrolysing): FY030_06235, FY030_14545.
Step 2: UDP-N-acetyl-D-mannosamine <=> UDP-N-acetyl-D-mannosaminouronate. UDP-N-acetyl-D-mannosamine + 2 NAD+ + H2O <=> UDP-N-acetyl-D-mannosaminouronate + 2 NADH + 2 H+ (R03317, EC 1.1.1.336). Catalysed by UDP-N-acetyl-D-mannosaminuronic acid dehydrogenase: wecC (FY030_14600).

## Reaction sequence 31 (genes listed for only part of it)
Step 1: Acetyl-CoA + Oxaloacetate <=> Citrate. Reaction R00351 (FY030_03445, FY030_03450, FY030_11210), as in step 1 of reaction sequence 8.
Step 2: Citrate <=> Isocitrate. Reaction R01325 (FY030_06055), as in step 2 of reaction sequence 8. Then: Reaction R01900 (FY030_06055), as in step 2 of reaction sequence 8. Alternatively: Reaction R01324 (FY030_06055), as in step 2 of reaction sequence 8.
Step 3: Isocitrate <=> 2-Oxoglutarate. Reaction R01899 (FY030_11615), as in step 3 of reaction sequence 8. Then: Reaction R00268 (FY030_11615), as in step 3 of reaction sequence 8. Alternatively: Reaction R00267 (FY030_11615), as in step 3 of reaction sequence 8.
Step 4: 2-Oxoglutarate + Enzyme N6-(lipoyl)lysine => [Dihydrolipoyllysine-residue succinyltransferase] S-succinyldihydrolipoyllysine. Reaction R00621 then R03316 or R01700. No gene is listed for this step.
Step 5: [Dihydrolipoyllysine-residue succinyltransferase] S-succinyldihydrolipoyllysine => Succinyl-CoA + Enzyme N6-(dihydrolipoyl)lysine. Reaction R02570. No gene is listed for this step.
Step 6: Enzyme N6-(dihydrolipoyl)lysine <=> Enzyme N6-(lipoyl)lysine. Reaction R07618 (lpdA), as in step 4 of reaction sequence 25.
- Alternative to steps 4-5: 2-Oxoglutarate <=> Succinyl-CoA. 2 Reduced ferredoxin + Succinyl-CoA + CO2 + 2 H+ <=> 2 Oxidized ferredoxin + 2-Oxoglutarate + CoA (R01197, EC 1.2.7.11, 1.2.7.3). Catalysed by 2-oxoglutarate/2-oxoacid ferredoxin oxidoreductase subunit beta: FY030_12335.
Step 7: Succinyl-CoA <=> Succinate. ATP + Succinate + CoA <=> ADP + Orthophosphate + Succinyl-CoA (R00405, EC 6.2.1.5). Catalysed by succinyl-CoA synthetase alpha subunit: sucD (FY030_10825); succinyl-CoA synthetase beta subunit: sucC (FY030_10830).
Step 8: Succinate <=> Fumarate. Quinone + Succinate <=> Hydroquinone + Fumarate (R02164, EC 1.3.5.1). Catalysed by succinate dehydrogenase flavoprotein subunit: FY030_02340; succinate dehydrogenase iron-sulfur subunit: FY030_02345; succinate dehydrogenase cytochrome b subunit: FY030_02335.
Step 9: Fumarate <=> (S)-Malate. (S)-Malate <=> Fumarate + H2O (R01082, EC 4.2.1.2). Catalysed by fumarate hydratase, class II: fumC (FY030_09425).
Step 10: (S)-Malate <=> Oxaloacetate. Reaction R00342 (FY030_10785), as in step 6 of reaction sequence 10.

## Reaction sequence 32 (genes listed for only part of it)
Step 1: GTP <=> Formamidopyrimidine nucleoside triphosphate. GTP + H2O <=> Formamidopyrimidine nucleoside triphosphate (R00428, EC 3.5.4.16). Catalysed by GTP cyclohydrolase IA: folE (FY030_01740).
Step 2: Formamidopyrimidine nucleoside triphosphate <=> 2,5-Diaminopyrimidine nucleoside triphosphate. Formamidopyrimidine nucleoside triphosphate + H2O <=> 2,5-Diaminopyrimidine nucleoside triphosphate + Formate (R05046, EC 3.5.4.16). Catalysed by GTP cyclohydrolase IA: folE.
Step 3: 2,5-Diaminopyrimidine nucleoside triphosphate <=> 2,5-Diamino-6-(5'-triphosphoryl-3',4'-trihydroxy-2'-oxopentyl)-amino-4-oxopyrimidine (R05048, EC 3.5.4.16). Catalysed by GTP cyclohydrolase IA: folE.
Step 4: 2,5-Diamino-6-(5'-triphosphoryl-3',4'-trihydroxy-2'-oxopentyl)-amino-4-oxopyrimidine <=> 7,8-Dihydroneopterin 3'-triphosphate. 7,8-Dihydroneopterin 3'-triphosphate + H2O <=> 2,5-Diamino-6-(5'-triphosphoryl-3',4'-trihydroxy-2'-oxopentyl)-amino-4-oxopyrimidine (R04639, EC 3.5.4.16). Catalysed by GTP cyclohydrolase IA: folE.
Step 5: 7,8-Dihydroneopterin 3'-triphosphate <=> Dihydroneopterin phosphate. Reaction R04638. No gene is listed for this step.
Step 6: Dihydroneopterin phosphate <=> 7,8-Dihydroneopterin. Reaction R04621. No gene is listed for this step.
Step 7: 7,8-Dihydroneopterin <=> 6-(Hydroxymethyl)-7,8-dihydropterin. 7,8-Dihydroneopterin <=> Glycolaldehyde + 6-(Hydroxymethyl)-7,8-dihydropterin (R03504, EC 4.1.2.25). Catalysed by dihydroneopterin aldolase / 2-amino-4-hydroxy-6-hydroxymethyldihydropteridine diphosphokinase: folK (FY030_01750).
Step 8: 6-(Hydroxymethyl)-7,8-dihydropterin <=> 6-Hydroxymethyl-7,8-dihydropterin diphosphate. ATP + 6-(Hydroxymethyl)-7,8-dihydropterin <=> AMP + 6-Hydroxymethyl-7,8-dihydropterin diphosphate (R03503, EC 2.7.6.3). Catalysed by dihydroneopterin aldolase / 2-amino-4-hydroxy-6-hydroxymethyldihydropteridine diphosphokinase: folK.
Step 9: From the product of step 7: 6-(Hydroxymethyl)-7,8-dihydropterin <=> Dihydropteroate. 6-(Hydroxymethyl)-7,8-dihydropterin + 4-Aminobenzoate <=> Dihydropteroate + H2O (R03066, EC 2.5.1.15). Catalysed by dihydropteroate synthase: folP (FY030_01745).
Step 10: From the product of step 8: 6-Hydroxymethyl-7,8-dihydropterin diphosphate <=> Dihydropteroate. 6-Hydroxymethyl-7,8-dihydropterin diphosphate + 4-Aminobenzoate <=> Diphosphate + Dihydropteroate (R03067, EC 2.5.1.15). Catalysed by dihydropteroate synthase: folP.
Step 11: Dihydropteroate <=> Dihydrofolate. ATP + Dihydropteroate + L-Glutamate <=> ADP + Orthophosphate + Dihydrofolate (R02237, EC 6.3.2.12, 6.3.2.17). Catalysed by dihydrofolate synthase / folylpolyglutamate synthase: FY030_03800.
Step 12: Dihydrofolate <=> Tetrahydrofolate. Tetrahydrofolate + NAD+ <=> Dihydrofolate + NADH + H+ (R00936, EC 1.5.1.3). Catalysed by dihydrofolate reductase: FY030_10600. Alternatively: Tetrahydrofolate + NADP+ <=> Dihydrofolate + NADPH + H+ (R00939, EC 1.5.1.3). Catalysed by dihydrofolate reductase: FY030_10600.

## Reaction sequence 33
Step 1: Uroporphyrinogen III <=> Precorrin 2. 2 S-Adenosyl-L-methionine + Uroporphyrinogen III <=> 2 S-Adenosyl-L-homocysteine + Precorrin 2 (R03194, EC 2.1.1.107). Catalysed by uroporphyrin-III C-methyltransferase: cobA (FY030_12860); uroporphyrinogen III methyltransferase / synthase: FY030_01930.
Step 2: Precorrin 2 <=> Precorrin 3A. S-Adenosyl-L-methionine + Precorrin 2 <=> S-Adenosyl-L-homocysteine + Precorrin 3A + H+ (R03948, EC 2.1.1.130). Catalysed by precorrin-2 C20-methyltransferase / precorrin-3B C17-methyltransferase: FY030_12835.
Step 3: Precorrin 3A <=> Precorrin 3B. Precorrin 3A + Oxygen + NADH + H+ <=> Precorrin 3B + NAD+ + H2O (R05217, EC 1.14.13.83). Catalysed by precorrin-3B synthase: FY030_12825.
Step 4: Precorrin 3B <=> Precorrin 4. S-Adenosyl-L-methionine + Precorrin 3B <=> S-Adenosyl-L-homocysteine + Precorrin 4 (R05180, EC 2.1.1.131). Catalysed by precorrin-2 C20-methyltransferase / precorrin-3B C17-methyltransferase: FY030_12835.
Step 5: Precorrin 4 <=> Precorrin 5. S-Adenosyl-L-methionine + Precorrin 4 <=> S-Adenosyl-L-homocysteine + Precorrin 5 (R05181, EC 2.1.1.133). Catalysed by precorrin-4/cobalt-precorrin-4 C11-methyltransferase: FY030_12840.
Step 6: Precorrin 5 <=> Precorrin 6X. Precorrin 6X + Acetate + S-Adenosyl-L-homocysteine <=> Precorrin 5 + S-Adenosyl-L-methionine + H2O (R05219, EC 2.1.1.152). Catalysed by precorrin-6A synthase: FY030_12820.
Step 7: Precorrin 6X <=> Precorrin 6Y. Precorrin 6Y + NADP+ <=> Precorrin 6X + NADPH + H+ (R05150, EC 1.3.1.54). Catalysed by precorrin-6A/cobalt-precorrin-6A reductase: FY030_12790.
Step 8: Precorrin 6Y <=> Precorrin 8X. 2 S-Adenosyl-L-methionine + Precorrin 6Y <=> 2 S-Adenosyl-L-homocysteine + Precorrin 8X + CO2 (R05149, EC 2.1.1.132). Catalysed by precorrin-6B C5,15-methyltransferase / cobalt-precorrin-6B C5,C15-methyltransferase: cbiE (FY030_12845).
Step 9: Precorrin 8X <=> Hydrogenobyrinate (R05177, EC 5.4.99.61). Catalysed by precorrin-8X/cobalt-precorrin-8 methylmutase: FY030_12830.
Step 10: Hydrogenobyrinate <=> Hydrogenobyrinate a,c diamide. Hydrogenobyrinate + 2 L-Glutamine + 2 ATP + 2 H2O <=> Hydrogenobyrinate a,c diamide + 2 Orthophosphate + 2 L-Glutamate + 2 ADP (R05224, EC 6.3.5.9). Catalysed by cobyrinic acid a,c-diamide synthase: FY030_12855.
Step 11: Hydrogenobyrinate a,c diamide <=> Cob(II)yrinate a,c diamide. Hydrogenobyrinate a,c diamide + Cobalt ion + ATP + H2O <=> Cob(II)yrinate a,c diamide + Orthophosphate + ADP + H+ (R05227, EC 6.6.1.2). Catalysed by cobaltochelatase CobN: cobN (FY030_12795).

## Reaction sequence 34 (genes listed for only part of it)
Step 1: 5-Phospho-alpha-D-ribose 1-diphosphate + L-Glutamine <=> 5-Phosphoribosylamine. 5-Phosphoribosylamine + Diphosphate + L-Glutamate <=> L-Glutamine + 5-Phospho-alpha-D-ribose 1-diphosphate + H2O (R01072, EC 2.4.2.14). Catalysed by amidophosphoribosyltransferase: FY030_13790.
Step 2: 5-Phosphoribosylamine <=> 5'-Phosphoribosylglycinamide. ATP + 5-Phosphoribosylamine + Glycine <=> ADP + Orthophosphate + 5'-Phosphoribosylglycinamide (R04144, EC 6.3.4.13). Catalysed by phosphoribosylamine---glycine ligase: purD (FY030_01420).
Step 3: 5'-Phosphoribosylglycinamide <=> 5'-Phosphoribosyl-N-formylglycinamide. 10-Formyltetrahydrofolate + 5'-Phosphoribosylglycinamide <=> Tetrahydrofolate + 5'-Phosphoribosyl-N-formylglycinamide (R04325, EC 2.1.2.2). Catalysed by phosphoribosylglycinamide formyltransferase 1: FY030_10815.
Step 4: 5'-Phosphoribosyl-N-formylglycinamide <=> 2-(Formamido)-N1-(5'-phosphoribosyl)acetamidine. ATP + 5'-Phosphoribosyl-N-formylglycinamide + L-Glutamine + H2O <=> ADP + Orthophosphate + 2-(Formamido)-N1-(5'-phosphoribosyl)acetamidine + L-Glutamate (R04463, EC 6.3.5.3). Catalysed by phosphoribosylformylglycinamidine synthase: purL (FY030_01410).
Step 5: 2-(Formamido)-N1-(5'-phosphoribosyl)acetamidine <=> Aminoimidazole ribotide. ATP + 2-(Formamido)-N1-(5'-phosphoribosyl)acetamidine <=> ADP + Orthophosphate + Aminoimidazole ribotide (R04208, EC 6.3.3.1). Catalysed by phosphoribosylformylglycinamidine cyclo-ligase: FY030_13780.
Step 6: Aminoimidazole ribotide <=> 5-Carboxyamino-1-(5-phospho-D-ribosyl)imidazole. ATP + Aminoimidazole ribotide + HCO3- <=> ADP + Orthophosphate + 5-Carboxyamino-1-(5-phospho-D-ribosyl)imidazole (R07404, EC 6.3.4.18). Catalysed by 5-(carboxyamino)imidazole ribonucleotide synthase: FY030_04005.
Step 7: 5-Carboxyamino-1-(5-phospho-D-ribosyl)imidazole <=> 1-(5-Phospho-D-ribosyl)-5-amino-4-imidazolecarboxylate (R07405, EC 5.4.99.18). Catalysed by 5-(carboxyamino)imidazole ribonucleotide mutase: purE (FY030_04010).
Step 8: 1-(5-Phospho-D-ribosyl)-5-amino-4-imidazolecarboxylate <=> 1-(5'-Phosphoribosyl)-5-amino-4-(N-succinocarboxamide)-imidazole. Reaction R04591. No gene is listed for this step.
Step 9: 1-(5'-Phosphoribosyl)-5-amino-4-(N-succinocarboxamide)-imidazole <=> 1-(5'-Phosphoribosyl)-5-amino-4-imidazolecarboxamide. 1-(5'-Phosphoribosyl)-5-amino-4-(N-succinocarboxamide)-imidazole <=> Fumarate + 1-(5'-Phosphoribosyl)-5-amino-4-imidazolecarboxamide (R04559, EC 4.3.2.2). Catalysed by adenylosuccinate lyase: purB.
Step 10: 1-(5'-Phosphoribosyl)-5-amino-4-imidazolecarboxamide <=> 1-(5'-Phosphoribosyl)-5-formamido-4-imidazolecarboxamide. 10-Formyltetrahydrofolate + 1-(5'-Phosphoribosyl)-5-amino-4-imidazolecarboxamide <=> Tetrahydrofolate + 1-(5'-Phosphoribosyl)-5-formamido-4-imidazolecarboxamide (R04560, EC 2.1.2.3). Catalysed by phosphoribosylaminoimidazolecarboxamide formyltransferase / IMP cyclohydrolase: purH (FY030_10805).
Step 11: 1-(5'-Phosphoribosyl)-5-formamido-4-imidazolecarboxamide <=> IMP. IMP + H2O <=> 1-(5'-Phosphoribosyl)-5-formamido-4-imidazolecarboxamide (R01127, EC 3.5.4.10). Catalysed by phosphoribosylaminoimidazolecarboxamide formyltransferase / IMP cyclohydrolase: purH.

## Reaction sequence 35 (genes listed for only part of it)
Step 1: L-Glutamate <=> L-Glutamyl-tRNA(Glu). tRNA(Glu) + L-Glutamate + ATP <=> L-Glutamyl-tRNA(Glu) + Diphosphate + AMP (R05578, EC 6.1.1.17). Catalysed by glutamyl-tRNA synthetase: FY030_10070.
Step 2: L-Glutamyl-tRNA(Glu) <=> (S)-4-Amino-5-oxopentanoate. Reaction R04109 (FY030_01920), as in step 1 of reaction sequence 7.
Step 3: (S)-4-Amino-5-oxopentanoate <=> 5-Aminolevulinate. Reaction R02272 (hemL), as in step 2 of reaction sequence 7.
Step 4: 5-Aminolevulinate <=> Porphobilinogen. Reaction R00036 (hemB), as in step 3 of reaction sequence 7.
Step 5: Porphobilinogen <=> Hydroxymethylbilane. Reaction R00084 (hemC), as in step 4 of reaction sequence 7.
Step 6: Hydroxymethylbilane <=> Uroporphyrinogen III. Reaction R03165 (FY030_01930), as in step 5 of reaction sequence 7.
Step 7: Uroporphyrinogen III <=> Coproporphyrinogen III. Reaction R03197 (hemE), as in step 6 of reaction sequence 7.
Step 8: Coproporphyrinogen III <=> Protoporphyrinogen IX. Reaction R03220 or R06895. No gene is listed for this step.
Step 9: Protoporphyrinogen IX <=> Protoporphyrin. Protoporphyrinogen IX + 3 Oxygen <=> Protoporphyrin + 3 Hydrogen peroxide (R03222, EC 1.3.3.4). Catalysed by protoporphyrinogen/coproporphyrinogen III oxidase: hemG.
Step 10: Protoporphyrin <=> Heme. Protoporphyrin + Fe2+ <=> Heme + 2 H+ (R00310, EC 4.98.1.1). Catalysed by protoporphyrin/coproporphyrin ferrochelatase: FY030_06020.

## Reaction sequence 36
Step 1: ADP <=> dADP. dADP + Thioredoxin disulfide + H2O <=> Thioredoxin + ADP (R02017, EC 1.17.4.1). Catalysed by ribonucleoside-diphosphate reductase alpha chain: FY030_04475.
Step 2: dADP <=> dATP. ATP + dADP <=> ADP + dATP (R01137, EC 2.7.4.6). Catalysed by nucleoside-diphosphate kinase: FY030_03830.
Step 3: New starting compound: GDP <=> dGDP. dGDP + Thioredoxin disulfide + H2O <=> GDP + Thioredoxin (R02019, EC 1.17.4.1). Catalysed by ribonucleoside-diphosphate reductase alpha chain: FY030_04475.
Step 4: dGDP <=> dGTP. ATP + dGDP <=> ADP + dGTP (R01857, EC 2.7.4.6). Catalysed by nucleoside-diphosphate kinase: FY030_03830.
Step 5: New starting compound: CDP <=> dCDP. dCDP + Thioredoxin disulfide + H2O <=> Thioredoxin + CDP (R02024, EC 1.17.4.1). Catalysed by ribonucleoside-diphosphate reductase alpha chain: FY030_04475.
Step 6: dCDP <=> dCTP. ATP + dCDP <=> ADP + dCTP (R02326, EC 2.7.4.6). Catalysed by nucleoside-diphosphate kinase: FY030_03830.
Step 7: New starting compound: UDP <=> dUDP. dUDP + Thioredoxin disulfide + H2O <=> Thioredoxin + UDP (R02018, EC 1.17.4.1). Catalysed by ribonucleoside-diphosphate reductase alpha chain: FY030_04475.
Step 8: dUDP <=> dUTP. ATP + dUDP <=> ADP + dUTP (R02331, EC 2.7.4.6). Catalysed by nucleoside-diphosphate kinase: FY030_03830.

## Reaction sequence 37 (genes listed for only part of it)
Step 1: L-Aspartate <=> 4-Phospho-L-aspartate. ATP + L-Aspartate <=> ADP + 4-Phospho-L-aspartate (R00480, EC 2.7.2.4). Catalysed by aspartate kinase: FY030_10480.
Step 2: 4-Phospho-L-aspartate <=> L-Aspartate 4-semialdehyde. L-Aspartate 4-semialdehyde + Orthophosphate + NADP+ <=> 4-Phospho-L-aspartate + NADPH + H+ (R02291, EC 1.2.1.11). Catalysed by aspartate-semialdehyde dehydrogenase: FY030_10485.
Step 3: L-Aspartate 4-semialdehyde <=> (2S,4S)-4-Hydroxy-2,3,4,5-tetrahydrodipicolinate. L-Aspartate 4-semialdehyde + Pyruvate <=> (2S,4S)-4-Hydroxy-2,3,4,5-tetrahydrodipicolinate + H2O (R10147, EC 4.3.3.7). Catalysed by 4-hydroxy-tetrahydrodipicolinate synthase: dapA (FY030_14750).
Step 4: (2S,4S)-4-Hydroxy-2,3,4,5-tetrahydrodipicolinate <=> 2,3,4,5-Tetrahydrodipicolinate. 2,3,4,5-Tetrahydrodipicolinate + NAD+ + H2O <=> (2S,4S)-4-Hydroxy-2,3,4,5-tetrahydrodipicolinate + NADH + H+ (R04198, EC 1.17.1.8). Catalysed by 4-hydroxy-tetrahydrodipicolinate reductase: FY030_14745. Alternatively: 2,3,4,5-Tetrahydrodipicolinate + NADP+ + H2O <=> (2S,4S)-4-Hydroxy-2,3,4,5-tetrahydrodipicolinate + NADPH + H+ (R04199, EC 1.17.1.8). Catalysed by 4-hydroxy-tetrahydrodipicolinate reductase: FY030_14745.
Step 5: 2,3,4,5-Tetrahydrodipicolinate <=> N-Succinyl-2-L-amino-6-oxoheptanedioate. Succinyl-CoA + 2,3,4,5-Tetrahydrodipicolinate + H2O <=> CoA + N-Succinyl-2-L-amino-6-oxoheptanedioate (R04365, EC 2.3.1.117). Catalysed by 2,3,4,5-tetrahydropyridine-2,6-dicarboxylate N-succinyltransferase: FY030_14755.
Step 6: N-Succinyl-2-L-amino-6-oxoheptanedioate <=> N-Succinyl-LL-2,6-diaminoheptanedioate. N-Succinyl-LL-2,6-diaminoheptanedioate + 2-Oxoglutarate <=> N-Succinyl-2-L-amino-6-oxoheptanedioate + L-Glutamate (R04475, EC 2.6.1.17). Catalysed by N-succinyldiaminopimelate aminotransferase: FY030_09800.
Step 7: N-Succinyl-LL-2,6-diaminoheptanedioate <=> LL-2,6-Diaminoheptanedioate. Reaction R02734. No gene is listed for this step.
Step 8: LL-2,6-Diaminoheptanedioate <=> meso-2,6-Diaminoheptanedioate. Reaction R02735. No gene is listed for this step.
Step 9: meso-2,6-Diaminoheptanedioate <=> L-Lysine. meso-2,6-Diaminoheptanedioate <=> L-Lysine + CO2 (R00451, EC 4.1.1.20). Catalysed by diaminopimelate decarboxylase: FY030_14765.

## Reaction sequence 38 (genes listed for only part of it)
Step 1: L-Aspartate <=> 4-Phospho-L-aspartate. Reaction R00480 (FY030_10480), as in step 1 of reaction sequence 37.
Step 2: 4-Phospho-L-aspartate <=> L-Aspartate 4-semialdehyde. Reaction R02291 (FY030_10485), as in step 2 of reaction sequence 37.
Step 3: L-Aspartate 4-semialdehyde <=> L-Homoserine. L-Homoserine + NAD+ <=> L-Aspartate 4-semialdehyde + NADH + H+ (R01773, EC 1.1.1.3). Catalysed by homoserine dehydrogenase: FY030_02955. Alternatively: L-Homoserine + NADP+ <=> L-Aspartate 4-semialdehyde + NADPH + H+ (R01775, EC 1.1.1.3). Catalysed by homoserine dehydrogenase: FY030_02955.
Step 4: L-Homoserine <=> O-Succinyl-L-homoserine. Succinyl-CoA + L-Homoserine <=> CoA + O-Succinyl-L-homoserine (R01777, EC 2.3.1.46). Catalysed by homoserine O-acetyltransferase/O-succinyltransferase: FY030_11280, FY030_13725.
Step 5: O-Succinyl-L-homoserine <=> L-Cystathionine. O-Succinyl-L-homoserine + L-Cysteine <=> L-Cystathionine + Succinate (R03260, EC 2.5.1.48). Catalysed by cystathionine gamma-synthase: FY030_15005.
Step 6: From the product of step 3: L-Homoserine <=> O-Phospho-L-homoserine. ATP + L-Homoserine <=> ADP + O-Phospho-L-homoserine (R01771, EC 2.7.1.39). Catalysed by homoserine kinase: FY030_03355.
Step 7: O-Phospho-L-homoserine <=> L-Cystathionine. Reaction R13363. No gene is listed for this step.
Step 8: L-Cystathionine <=> L-Homocysteine. L-Cystathionine + H2O <=> L-Homocysteine + Ammonia + Pyruvate (R01286, EC 4.4.1.13). Catalysed by cysteine-S-conjugate beta-lyase: FY030_15370.
Step 9: L-Homocysteine <=> L-Methionine. Reaction R00946 or R04405. No gene is listed for this step.

## Reaction sequence 39 (genes listed for only part of it)
Step 1: D-Glyceraldehyde 3-phosphate + Pyruvate <=> 1-Deoxy-D-xylulose 5-phosphate. Pyruvate + D-Glyceraldehyde 3-phosphate <=> 1-Deoxy-D-xylulose 5-phosphate + CO2 (R05636, EC 2.2.1.7). Catalysed by 1-deoxy-D-xylulose-5-phosphate synthase: dxs (FY030_06110).
Step 2: 1-Deoxy-D-xylulose 5-phosphate <=> 2-C-Methyl-D-erythritol 4-phosphate. 2-C-Methyl-D-erythritol 4-phosphate + NADP+ <=> 1-Deoxy-D-xylulose 5-phosphate + NADPH + H+ (R05688, EC 1.1.1.267). Catalysed by 1-deoxy-D-xylulose-5-phosphate reductoisomerase: FY030_09720.
Step 3: 2-C-Methyl-D-erythritol 4-phosphate <=> 4-(Cytidine 5'-diphospho)-2-C-methyl-D-erythritol. 2-C-Methyl-D-erythritol 4-phosphate + CTP <=> 4-(Cytidine 5'-diphospho)-2-C-methyl-D-erythritol + Diphosphate (R05633, EC 2.7.7.60). Catalysed by 2-C-methyl-D-erythritol 4-phosphate cytidylyltransferase: FY030_13220.
Step 4: 4-(Cytidine 5'-diphospho)-2-C-methyl-D-erythritol <=> 2-Phospho-4-(cytidine 5'-diphospho)-2-C-methyl-D-erythritol. 4-(Cytidine 5'-diphospho)-2-C-methyl-D-erythritol + ATP <=> 2-Phospho-4-(cytidine 5'-diphospho)-2-C-methyl-D-erythritol + ADP (R05634, EC 2.7.1.148). Catalysed by 4-diphosphocytidyl-2-C-methyl-D-erythritol kinase: FY030_02425.
Step 5: 2-Phospho-4-(cytidine 5'-diphospho)-2-C-methyl-D-erythritol <=> 2-C-Methyl-D-erythritol 2,4-cyclodiphosphate. 2-Phospho-4-(cytidine 5'-diphospho)-2-C-methyl-D-erythritol <=> 2-C-Methyl-D-erythritol 2,4-cyclodiphosphate + CMP (R05637, EC 4.6.1.12). Catalysed by 2-C-methyl-D-erythritol 2,4-cyclodiphosphate synthase: FY030_13215.
Step 6: 2-C-Methyl-D-erythritol 2,4-cyclodiphosphate <=> 1-Hydroxy-2-methyl-2-butenyl 4-diphosphate. 2-C-Methyl-D-erythritol 2,4-cyclodiphosphate + 2 Reduced ferredoxin <=> 1-Hydroxy-2-methyl-2-butenyl 4-diphosphate + H2O + 2 Oxidized ferredoxin (R08689, EC 1.17.7.1). Catalysed by (E)-4-hydroxy-3-methylbut-2-enyl-diphosphate synthase: ispG (FY030_09710). Alternatively: 1-Hydroxy-2-methyl-2-butenyl 4-diphosphate + H2O + Oxidized flavodoxin <=> 2-C-Methyl-D-erythritol 2,4-cyclodiphosphate + Reduced flavodoxin (R10859, EC 1.17.7.3). Catalysed by (E)-4-hydroxy-3-methylbut-2-enyl-diphosphate synthase: ispG.
Step 7: 1-Hydroxy-2-methyl-2-butenyl 4-diphosphate <=> Isopentenyl diphosphate. 1-Hydroxy-2-methyl-2-butenyl 4-diphosphate + 2 Reduced ferredoxin + 2 H+ <=> Isopentenyl diphosphate + 2 Oxidized ferredoxin + H2O (R05884, EC 1.17.7.4). Catalysed by 4-hydroxy-3-methylbut-2-en-1-yl diphosphate reductase: FY030_11710.
Step 8: Isopentenyl diphosphate <=> Dimethylallyl diphosphate. Reaction R01123. No gene is listed for this step.

## Reaction sequence 40 (genes listed for only part of it)
Step 1: Glycine <=> L-Serine. Reaction R00945 (FY030_02990), as in step 1 of reaction sequence 16.
Step 2: L-Serine <=> Hydroxypyruvate. L-Serine + Glyoxylate <=> Hydroxypyruvate + Glycine (R00588, EC 2.6.1.45). Catalysed by alanine-glyoxylate transaminase / serine-glyoxylate transaminase / serine-pyruvate transaminase: FY030_07005.
Step 3: Hydroxypyruvate <=> D-Glycerate. D-Glycerate + NAD+ <=> Hydroxypyruvate + NADH + H+ (R01388, EC 1.1.1.26). Catalysed by glyoxylate reductase: FY030_13890.
Step 4: D-Glycerate <=> 2-Phospho-D-glycerate. D-Glycerate + ATP <=> 2-Phospho-D-glycerate + ADP (R08572, EC 2.7.1.165). Catalysed by glycerate 2-kinase: FY030_05430, FY030_15705.
Step 5: 2-Phospho-D-glycerate <=> Phosphoenolpyruvate. Reaction R00658 (FY030_02535), as in step 9 of reaction sequence 3.
Step 6: Phosphoenolpyruvate <=> Oxaloacetate. Orthophosphate + Oxaloacetate <=> H2O + Phosphoenolpyruvate + CO2 (R00345, EC 4.1.1.31). Catalysed by phosphoenolpyruvate carboxylase: FY030_03870, FY030_10205.
Step 7: Oxaloacetate <=> (S)-Malate. Reaction R00342 (FY030_10785), as in step 6 of reaction sequence 10.
Step 8: (S)-Malate <=> L-Malyl-CoA. Reaction R01256. No gene is listed for this step.
Step 9: L-Malyl-CoA <=> Glyoxylate. Reaction R00473. No gene is listed for this step.
Step 10: Glyoxylate <=> Glycine. Reaction R00588 (FY030_07005), as in step 2 of reaction sequence 40.

## Reaction sequence 41
Step 1: L-Glutamine <=> Carbamoyl phosphate. 2 ATP + L-Glutamine + HCO3- + H2O <=> 2 ADP + Orthophosphate + L-Glutamate + Carbamoyl phosphate (R00575, EC 6.3.5.5). Catalysed by carbamoyl-phosphate synthase large subunit: carB (FY030_08750); carbamoyl-phosphate synthase small subunit: carA (FY030_08755).
Step 2: Carbamoyl phosphate <=> N-Carbamoyl-L-aspartate. Carbamoyl phosphate + L-Aspartate <=> Orthophosphate + N-Carbamoyl-L-aspartate (R01397, EC 2.1.3.2). Catalysed by aspartate carbamoyltransferase catalytic subunit: FY030_08765.
Step 3: N-Carbamoyl-L-aspartate <=> (S)-Dihydroorotate. (S)-Dihydroorotate + H2O <=> N-Carbamoyl-L-aspartate (R01993, EC 3.5.2.3). Catalysed by dihydroorotase: FY030_08760.
Step 4: (S)-Dihydroorotate <=> Orotate. (S)-Dihydroorotate + Quinone <=> Orotate + Hydroquinone (R01868, EC 1.3.5.2). Catalysed by dihydroorotate dehydrogenase: FY030_10760. Alternatively: (S)-Dihydroorotate + NAD+ <=> Orotate + H+ + NADH (R01869, EC 1.3.1.14). Catalysed by dihydroorotate dehydrogenase electron transfer subunit: FY030_08745; dihydroorotate dehydrogenase (NAD+) catalytic subunit: FY030_08740.
Step 5: Orotate + 5-Phospho-alpha-D-ribose 1-diphosphate <=> Orotidine 5'-phosphate. Orotidine 5'-phosphate + Diphosphate <=> Orotate + 5-Phospho-alpha-D-ribose 1-diphosphate (R01870, EC 2.4.2.10). Catalysed by orotate phosphoribosyltransferase: FY030_01345.
Step 6: Orotidine 5'-phosphate <=> UMP. Orotidine 5'-phosphate <=> UMP + CO2 (R00965, EC 4.1.1.23). Catalysed by orotidine-5'-phosphate decarboxylase: pyrF (FY030_08735).

## Reaction sequence 42 (genes listed for only part of it)
Step 1: Chorismate <=> Isochorismate (R01717, EC 5.4.4.2). Catalysed by menaquinone-specific isochorismate synthase: FY030_12475.
Step 2: Isochorismate <=> 2-Succinyl-5-enolpyruvyl-6-hydroxy-3-cyclohexene-1-carboxylate. Isochorismate + 2-Oxoglutarate <=> 2-Succinyl-5-enolpyruvyl-6-hydroxy-3-cyclohexene-1-carboxylate + CO2 (R08165, EC 2.2.1.9). Catalysed by 2-succinyl-5-enolpyruvyl-6-hydroxy-3-cyclohexene-1-carboxylate synthase: menD (FY030_12490).
Step 3: 2-Succinyl-5-enolpyruvyl-6-hydroxy-3-cyclohexene-1-carboxylate <=> (1R,6R)-6-Hydroxy-2-succinylcyclohexa-2,4-diene-1-carboxylate. Reaction R08166. No gene is listed for this step.
Step 4: (1R,6R)-6-Hydroxy-2-succinylcyclohexa-2,4-diene-1-carboxylate <=> 2-Succinylbenzoate. 2-Succinylbenzoate + H2O <=> (1R,6R)-6-Hydroxy-2-succinylcyclohexa-2,4-diene-1-carboxylate (R04031, EC 4.2.1.113). Catalysed by o-succinylbenzoate synthase: FY030_02020, menC (FY030_06765), menC (FY030_12975).
Step 5: 2-Succinylbenzoate <=> 2-Succinylbenzoyl-CoA. ATP + 2-Succinylbenzoate + CoA <=> AMP + Diphosphate + 2-Succinylbenzoyl-CoA (R04030, EC 6.2.1.26). Catalysed by o-succinylbenzoate---CoA ligase: FY030_01990.
Step 6: 2-Succinylbenzoyl-CoA <=> 1,4-Dihydroxy-2-naphthoyl-CoA. 2-Succinylbenzoyl-CoA <=> 1,4-Dihydroxy-2-naphthoyl-CoA + H2O (R07263, EC 4.1.3.36). Catalysed by naphthoate synthase: FY030_02000.

Name of this pathway: Metabolic pathways - Ornithinimicrobium pratense
KEGG pathway serw01100
